One subsystem of ecModel_batch (SysBioChalmers/EnzymeConstrained_humanModels), a genome-scale metabolic model of Homo sapiens: 21240 reactions and 2308 genes (part 76 of 103).
The model file names no subsystems; reactions are grouped by the subsystem or pathway that their identifiers have in BiGG, VMH, KEGG or MetaCyc, so a group may be only a fragment of its pathway.

reaction | equation | compartment | EC | gene rule | PMID
Formation of 1-Eicosatetraenoylglycerophosphocholine (Delta 8, 11, 14, 17), Sn1-Lpc (20:4) by Phospholipase A2 (No1) | 1.32749e-08 prot_Q9NZ20 [extracellular] + pmet_PCHOLN204_HSPLA2 [cytosol] => H+ [cytosol] + R Total 2 Position [cytosol] + 1-Eicosatetraenoylglycerophosphocholine (Delta 8, 11, 14, 17), Sn1-Lpc (20:4) [cytosol] | several | - | PLA2G3 | -
Formation of 1-Eicosatetraenoylglycerophosphocholine (Delta 8, 11, 14, 17), Sn1-Lpc (20:4) by Phospholipase A2 (No2) | 1.32749e-08 prot_P47712 [extracellular] + pmet_PCHOLN204_HSPLA2 [cytosol] => H+ [cytosol] + R Total 2 Position [cytosol] + 1-Eicosatetraenoylglycerophosphocholine (Delta 8, 11, 14, 17), Sn1-Lpc (20:4) [cytosol] | several | - | PLA2G4A | -
Formation of 1-Eicosatetraenoylglycerophosphocholine (Delta 8, 11, 14, 17), Sn1-Lpc (20:4) by Phospholipase A2 (No3) | 1.32749e-08 prot_Q9BZM1 [extracellular] + pmet_PCHOLN204_HSPLA2 [cytosol] => H+ [cytosol] + R Total 2 Position [cytosol] + 1-Eicosatetraenoylglycerophosphocholine (Delta 8, 11, 14, 17), Sn1-Lpc (20:4) [cytosol] | several | - | PLA2G12A | -
Formation of 1-Eicosatetraenoylglycerophosphocholine (Delta 8, 11, 14, 17), Sn1-Lpc (20:4) by Phospholipase A2 (No4) | 1.32749e-08 prot_P39877 [extracellular] + pmet_PCHOLN204_HSPLA2 [cytosol] => H+ [cytosol] + R Total 2 Position [cytosol] + 1-Eicosatetraenoylglycerophosphocholine (Delta 8, 11, 14, 17), Sn1-Lpc (20:4) [cytosol] | several | - | PLA2G5 | -
Formation of 1-Eicosatetraenoylglycerophosphocholine (Delta 8, 11, 14, 17), Sn1-Lpc (20:4) by Phospholipase A2 (No5) | 1.32749e-08 prot_Q9BZM2 [extracellular] + pmet_PCHOLN204_HSPLA2 [cytosol] => H+ [cytosol] + R Total 2 Position [cytosol] + 1-Eicosatetraenoylglycerophosphocholine (Delta 8, 11, 14, 17), Sn1-Lpc (20:4) [cytosol] | several | - | PLA2G2F | -
Formation of 1-Eicosatetraenoylglycerophosphocholine (Delta 8, 11, 14, 17), Sn1-Lpc (20:4) by Phospholipase A2 (No6) | 1.32749e-08 prot_O60733 [extracellular] + pmet_PCHOLN204_HSPLA2 [cytosol] => H+ [cytosol] + R Total 2 Position [cytosol] + 1-Eicosatetraenoylglycerophosphocholine (Delta 8, 11, 14, 17), Sn1-Lpc (20:4) [cytosol] | several | - | PLA2G6 | -
Formation of 1-Eicosatetraenoylglycerophosphocholine (Delta 8, 11, 14, 17), Sn1-Lpc (20:4) by Phospholipase A2 (No7) | 1.32749e-08 prot_P14555 [extracellular] + pmet_PCHOLN204_HSPLA2 [cytosol] => H+ [cytosol] + R Total 2 Position [cytosol] + 1-Eicosatetraenoylglycerophosphocholine (Delta 8, 11, 14, 17), Sn1-Lpc (20:4) [cytosol] | several | - | PLA2G2A | -
Formation of 1-Eicosatetraenoylglycerophosphocholine (Delta 8, 11, 14, 17), Sn1-Lpc (20:4) by Phospholipase A2 (No8) | 1.32749e-08 prot_P0C869 [extracellular] + pmet_PCHOLN204_HSPLA2 [cytosol] => H+ [cytosol] + R Total 2 Position [cytosol] + 1-Eicosatetraenoylglycerophosphocholine (Delta 8, 11, 14, 17), Sn1-Lpc (20:4) [cytosol] | several | - | PLA2G4B | -
Formation of 1-Eicosapentenoylglycerophosphocholine (Delta 5, 8, 11, 14, 17), Sn1-Lpc (20:5) by Phospholipase A2 (No1) | 1.32749e-08 prot_Q9NZ20 [extracellular] + pmet_PCHOLN205_HSPLA2 [cytosol] => H+ [cytosol] + R Total 2 Position [cytosol] + 1-Eicosapentenoylglycerophosphocholine (Delta 5, 8, 11, 14, 17), Sn1-Lpc (20:5) [cytosol] | several | - | PLA2G3 | -
Formation of 1-Eicosapentenoylglycerophosphocholine (Delta 5, 8, 11, 14, 17), Sn1-Lpc (20:5) by Phospholipase A2 (No2) | 1.32749e-08 prot_P47712 [extracellular] + pmet_PCHOLN205_HSPLA2 [cytosol] => H+ [cytosol] + R Total 2 Position [cytosol] + 1-Eicosapentenoylglycerophosphocholine (Delta 5, 8, 11, 14, 17), Sn1-Lpc (20:5) [cytosol] | several | - | PLA2G4A | -
Formation of 1-Eicosapentenoylglycerophosphocholine (Delta 5, 8, 11, 14, 17), Sn1-Lpc (20:5) by Phospholipase A2 (No3) | 1.32749e-08 prot_Q9BZM1 [extracellular] + pmet_PCHOLN205_HSPLA2 [cytosol] => H+ [cytosol] + R Total 2 Position [cytosol] + 1-Eicosapentenoylglycerophosphocholine (Delta 5, 8, 11, 14, 17), Sn1-Lpc (20:5) [cytosol] | several | - | PLA2G12A | -
Formation of 1-Eicosapentenoylglycerophosphocholine (Delta 5, 8, 11, 14, 17), Sn1-Lpc (20:5) by Phospholipase A2 (No4) | 1.32749e-08 prot_P39877 [extracellular] + pmet_PCHOLN205_HSPLA2 [cytosol] => H+ [cytosol] + R Total 2 Position [cytosol] + 1-Eicosapentenoylglycerophosphocholine (Delta 5, 8, 11, 14, 17), Sn1-Lpc (20:5) [cytosol] | several | - | PLA2G5 | -
Formation of 1-Eicosapentenoylglycerophosphocholine (Delta 5, 8, 11, 14, 17), Sn1-Lpc (20:5) by Phospholipase A2 (No5) | 1.32749e-08 prot_Q9BZM2 [extracellular] + pmet_PCHOLN205_HSPLA2 [cytosol] => H+ [cytosol] + R Total 2 Position [cytosol] + 1-Eicosapentenoylglycerophosphocholine (Delta 5, 8, 11, 14, 17), Sn1-Lpc (20:5) [cytosol] | several | - | PLA2G2F | -
Formation of 1-Eicosapentenoylglycerophosphocholine (Delta 5, 8, 11, 14, 17), Sn1-Lpc (20:5) by Phospholipase A2 (No6) | 1.32749e-08 prot_O60733 [extracellular] + pmet_PCHOLN205_HSPLA2 [cytosol] => H+ [cytosol] + R Total 2 Position [cytosol] + 1-Eicosapentenoylglycerophosphocholine (Delta 5, 8, 11, 14, 17), Sn1-Lpc (20:5) [cytosol] | several | - | PLA2G6 | -
Formation of 1-Eicosapentenoylglycerophosphocholine (Delta 5, 8, 11, 14, 17), Sn1-Lpc (20:5) by Phospholipase A2 (No7) | 1.32749e-08 prot_P14555 [extracellular] + pmet_PCHOLN205_HSPLA2 [cytosol] => H+ [cytosol] + R Total 2 Position [cytosol] + 1-Eicosapentenoylglycerophosphocholine (Delta 5, 8, 11, 14, 17), Sn1-Lpc (20:5) [cytosol] | several | - | PLA2G2A | -
Formation of 1-Eicosapentenoylglycerophosphocholine (Delta 5, 8, 11, 14, 17), Sn1-Lpc (20:5) by Phospholipase A2 (No8) | 1.32749e-08 prot_P0C869 [extracellular] + pmet_PCHOLN205_HSPLA2 [cytosol] => H+ [cytosol] + R Total 2 Position [cytosol] + 1-Eicosapentenoylglycerophosphocholine (Delta 5, 8, 11, 14, 17), Sn1-Lpc (20:5) [cytosol] | several | - | PLA2G4B | -
Formation of 1-Docosatetraenoylglycerophosphocholine (Delta 7, 10, 13, 16), Sn1-Lpc (22:4) by Phospholipase A2 (No1) | 1.32749e-08 prot_Q9NZ20 [extracellular] + pmet_PCHOLN224_HSPLA2 [cytosol] => H+ [cytosol] + R Total 2 Position [cytosol] + 1-Docosatetraenoylglycerophosphocholine (Delta 7, 10, 13, 16), Sn1-Lpc (22:4) [cytosol] | several | - | PLA2G3 | -
Formation of 1-Docosatetraenoylglycerophosphocholine (Delta 7, 10, 13, 16), Sn1-Lpc (22:4) by Phospholipase A2 (No2) | 1.32749e-08 prot_P47712 [extracellular] + pmet_PCHOLN224_HSPLA2 [cytosol] => H+ [cytosol] + R Total 2 Position [cytosol] + 1-Docosatetraenoylglycerophosphocholine (Delta 7, 10, 13, 16), Sn1-Lpc (22:4) [cytosol] | several | - | PLA2G4A | -
Formation of 1-Docosatetraenoylglycerophosphocholine (Delta 7, 10, 13, 16), Sn1-Lpc (22:4) by Phospholipase A2 (No3) | 1.32749e-08 prot_Q9BZM1 [extracellular] + pmet_PCHOLN224_HSPLA2 [cytosol] => H+ [cytosol] + R Total 2 Position [cytosol] + 1-Docosatetraenoylglycerophosphocholine (Delta 7, 10, 13, 16), Sn1-Lpc (22:4) [cytosol] | several | - | PLA2G12A | -
Formation of 1-Docosatetraenoylglycerophosphocholine (Delta 7, 10, 13, 16), Sn1-Lpc (22:4) by Phospholipase A2 (No4) | 1.32749e-08 prot_P39877 [extracellular] + pmet_PCHOLN224_HSPLA2 [cytosol] => H+ [cytosol] + R Total 2 Position [cytosol] + 1-Docosatetraenoylglycerophosphocholine (Delta 7, 10, 13, 16), Sn1-Lpc (22:4) [cytosol] | several | - | PLA2G5 | -
Formation of 1-Docosatetraenoylglycerophosphocholine (Delta 7, 10, 13, 16), Sn1-Lpc (22:4) by Phospholipase A2 (No5) | 1.32749e-08 prot_Q9BZM2 [extracellular] + pmet_PCHOLN224_HSPLA2 [cytosol] => H+ [cytosol] + R Total 2 Position [cytosol] + 1-Docosatetraenoylglycerophosphocholine (Delta 7, 10, 13, 16), Sn1-Lpc (22:4) [cytosol] | several | - | PLA2G2F | -
Formation of 1-Docosatetraenoylglycerophosphocholine (Delta 7, 10, 13, 16), Sn1-Lpc (22:4) by Phospholipase A2 (No6) | 1.32749e-08 prot_O60733 [extracellular] + pmet_PCHOLN224_HSPLA2 [cytosol] => H+ [cytosol] + R Total 2 Position [cytosol] + 1-Docosatetraenoylglycerophosphocholine (Delta 7, 10, 13, 16), Sn1-Lpc (22:4) [cytosol] | several | - | PLA2G6 | -
Formation of 1-Docosatetraenoylglycerophosphocholine (Delta 7, 10, 13, 16), Sn1-Lpc (22:4) by Phospholipase A2 (No7) | 1.32749e-08 prot_P14555 [extracellular] + pmet_PCHOLN224_HSPLA2 [cytosol] => H+ [cytosol] + R Total 2 Position [cytosol] + 1-Docosatetraenoylglycerophosphocholine (Delta 7, 10, 13, 16), Sn1-Lpc (22:4) [cytosol] | several | - | PLA2G2A | -
Formation of 1-Docosatetraenoylglycerophosphocholine (Delta 7, 10, 13, 16), Sn1-Lpc (22:4) by Phospholipase A2 (No8) | 1.32749e-08 prot_P0C869 [extracellular] + pmet_PCHOLN224_HSPLA2 [cytosol] => H+ [cytosol] + R Total 2 Position [cytosol] + 1-Docosatetraenoylglycerophosphocholine (Delta 7, 10, 13, 16), Sn1-Lpc (22:4) [cytosol] | several | - | PLA2G4B | -
Formation of 1-Docosapentenoylglycerophosphocholine (Delta 7, 10, 13, 16, 19), Sn1-Lpc (22:5)-W3 by Phospholipase A2 (No1) | 1.32749e-08 prot_Q9NZ20 [extracellular] + pmet_PCHOLN225_HSPLA2 [cytosol] => H+ [cytosol] + R Total 2 Position [cytosol] + 1-Docosapentenoylglycerophosphocholine (Delta 7, 10, 13, 16, 19), Sn1-Lpc (22:5)-W3 [cytosol] | several | - | PLA2G3 | -
Formation of 1-Docosapentenoylglycerophosphocholine (Delta 7, 10, 13, 16, 19), Sn1-Lpc (22:5)-W3 by Phospholipase A2 (No2) | 1.32749e-08 prot_P47712 [extracellular] + pmet_PCHOLN225_HSPLA2 [cytosol] => H+ [cytosol] + R Total 2 Position [cytosol] + 1-Docosapentenoylglycerophosphocholine (Delta 7, 10, 13, 16, 19), Sn1-Lpc (22:5)-W3 [cytosol] | several | - | PLA2G4A | -
Formation of 1-Docosapentenoylglycerophosphocholine (Delta 7, 10, 13, 16, 19), Sn1-Lpc (22:5)-W3 by Phospholipase A2 (No3) | 1.32749e-08 prot_Q9BZM1 [extracellular] + pmet_PCHOLN225_HSPLA2 [cytosol] => H+ [cytosol] + R Total 2 Position [cytosol] + 1-Docosapentenoylglycerophosphocholine (Delta 7, 10, 13, 16, 19), Sn1-Lpc (22:5)-W3 [cytosol] | several | - | PLA2G12A | -
Formation of 1-Docosapentenoylglycerophosphocholine (Delta 7, 10, 13, 16, 19), Sn1-Lpc (22:5)-W3 by Phospholipase A2 (No4) | 1.32749e-08 prot_P39877 [extracellular] + pmet_PCHOLN225_HSPLA2 [cytosol] => H+ [cytosol] + R Total 2 Position [cytosol] + 1-Docosapentenoylglycerophosphocholine (Delta 7, 10, 13, 16, 19), Sn1-Lpc (22:5)-W3 [cytosol] | several | - | PLA2G5 | -
Formation of 1-Docosapentenoylglycerophosphocholine (Delta 7, 10, 13, 16, 19), Sn1-Lpc (22:5)-W3 by Phospholipase A2 (No5) | 1.32749e-08 prot_Q9BZM2 [extracellular] + pmet_PCHOLN225_HSPLA2 [cytosol] => H+ [cytosol] + R Total 2 Position [cytosol] + 1-Docosapentenoylglycerophosphocholine (Delta 7, 10, 13, 16, 19), Sn1-Lpc (22:5)-W3 [cytosol] | several | - | PLA2G2F | -
Formation of 1-Docosapentenoylglycerophosphocholine (Delta 7, 10, 13, 16, 19), Sn1-Lpc (22:5)-W3 by Phospholipase A2 (No6) | 1.32749e-08 prot_O60733 [extracellular] + pmet_PCHOLN225_HSPLA2 [cytosol] => H+ [cytosol] + R Total 2 Position [cytosol] + 1-Docosapentenoylglycerophosphocholine (Delta 7, 10, 13, 16, 19), Sn1-Lpc (22:5)-W3 [cytosol] | several | - | PLA2G6 | -
Formation of 1-Docosapentenoylglycerophosphocholine (Delta 7, 10, 13, 16, 19), Sn1-Lpc (22:5)-W3 by Phospholipase A2 (No7) | 1.32749e-08 prot_P14555 [extracellular] + pmet_PCHOLN225_HSPLA2 [cytosol] => H+ [cytosol] + R Total 2 Position [cytosol] + 1-Docosapentenoylglycerophosphocholine (Delta 7, 10, 13, 16, 19), Sn1-Lpc (22:5)-W3 [cytosol] | several | - | PLA2G2A | -
Formation of 1-Docosapentenoylglycerophosphocholine (Delta 7, 10, 13, 16, 19), Sn1-Lpc (22:5)-W3 by Phospholipase A2 (No8) | 1.32749e-08 prot_P0C869 [extracellular] + pmet_PCHOLN225_HSPLA2 [cytosol] => H+ [cytosol] + R Total 2 Position [cytosol] + 1-Docosapentenoylglycerophosphocholine (Delta 7, 10, 13, 16, 19), Sn1-Lpc (22:5)-W3 [cytosol] | several | - | PLA2G4B | -
Formation of 1-Docosapentenoylglycerophosphocholine (Delta 4, 7, 10, 13, 16), Sn1-Lpc (22:5)-W6 by Phospholipase A2 (No1) | 1.32749e-08 prot_Q9NZ20 [extracellular] + pmet_PCHOLN2254_HSPLA2 [cytosol] => H+ [cytosol] + R Total 2 Position [cytosol] + 1-Docosapentenoylglycerophosphocholine (Delta 4, 7, 10, 13, 16), Sn1-Lpc (22:5)-W6 [cytosol] | several | - | PLA2G3 | -
Formation of 1-Docosapentenoylglycerophosphocholine (Delta 4, 7, 10, 13, 16), Sn1-Lpc (22:5)-W6 by Phospholipase A2 (No2) | 1.32749e-08 prot_P47712 [extracellular] + pmet_PCHOLN2254_HSPLA2 [cytosol] => H+ [cytosol] + R Total 2 Position [cytosol] + 1-Docosapentenoylglycerophosphocholine (Delta 4, 7, 10, 13, 16), Sn1-Lpc (22:5)-W6 [cytosol] | several | - | PLA2G4A | -
Formation of 1-Docosapentenoylglycerophosphocholine (Delta 4, 7, 10, 13, 16), Sn1-Lpc (22:5)-W6 by Phospholipase A2 (No3) | 1.32749e-08 prot_Q9BZM1 [extracellular] + pmet_PCHOLN2254_HSPLA2 [cytosol] => H+ [cytosol] + R Total 2 Position [cytosol] + 1-Docosapentenoylglycerophosphocholine (Delta 4, 7, 10, 13, 16), Sn1-Lpc (22:5)-W6 [cytosol] | several | - | PLA2G12A | -
Formation of 1-Docosapentenoylglycerophosphocholine (Delta 4, 7, 10, 13, 16), Sn1-Lpc (22:5)-W6 by Phospholipase A2 (No4) | 1.32749e-08 prot_P39877 [extracellular] + pmet_PCHOLN2254_HSPLA2 [cytosol] => H+ [cytosol] + R Total 2 Position [cytosol] + 1-Docosapentenoylglycerophosphocholine (Delta 4, 7, 10, 13, 16), Sn1-Lpc (22:5)-W6 [cytosol] | several | - | PLA2G5 | -
Formation of 1-Docosapentenoylglycerophosphocholine (Delta 4, 7, 10, 13, 16), Sn1-Lpc (22:5)-W6 by Phospholipase A2 (No5) | 1.32749e-08 prot_Q9BZM2 [extracellular] + pmet_PCHOLN2254_HSPLA2 [cytosol] => H+ [cytosol] + R Total 2 Position [cytosol] + 1-Docosapentenoylglycerophosphocholine (Delta 4, 7, 10, 13, 16), Sn1-Lpc (22:5)-W6 [cytosol] | several | - | PLA2G2F | -
Formation of 1-Docosapentenoylglycerophosphocholine (Delta 4, 7, 10, 13, 16), Sn1-Lpc (22:5)-W6 by Phospholipase A2 (No6) | 1.32749e-08 prot_O60733 [extracellular] + pmet_PCHOLN2254_HSPLA2 [cytosol] => H+ [cytosol] + R Total 2 Position [cytosol] + 1-Docosapentenoylglycerophosphocholine (Delta 4, 7, 10, 13, 16), Sn1-Lpc (22:5)-W6 [cytosol] | several | - | PLA2G6 | -
Formation of 1-Docosapentenoylglycerophosphocholine (Delta 4, 7, 10, 13, 16), Sn1-Lpc (22:5)-W6 by Phospholipase A2 (No7) | 1.32749e-08 prot_P14555 [extracellular] + pmet_PCHOLN2254_HSPLA2 [cytosol] => H+ [cytosol] + R Total 2 Position [cytosol] + 1-Docosapentenoylglycerophosphocholine (Delta 4, 7, 10, 13, 16), Sn1-Lpc (22:5)-W6 [cytosol] | several | - | PLA2G2A | -
Formation of 1-Docosapentenoylglycerophosphocholine (Delta 4, 7, 10, 13, 16), Sn1-Lpc (22:5)-W6 by Phospholipase A2 (No8) | 1.32749e-08 prot_P0C869 [extracellular] + pmet_PCHOLN2254_HSPLA2 [cytosol] => H+ [cytosol] + R Total 2 Position [cytosol] + 1-Docosapentenoylglycerophosphocholine (Delta 4, 7, 10, 13, 16), Sn1-Lpc (22:5)-W6 [cytosol] | several | - | PLA2G4B | -
Formation of 1-Docosahexenoylglycerophosphocholine (Delta 4, 7, 10, 13, 16, 19), Sn1-Lpc (22:6) by Phospholipase A2 (No1) | 1.32749e-08 prot_Q9NZ20 [extracellular] + pmet_PCHOLN226_HSPLA2 [cytosol] => H+ [cytosol] + R Total 2 Position [cytosol] + 1-Docosahexenoylglycerophosphocholine (Delta 4, 7, 10, 13, 16, 19), Sn1-Lpc (22:6) [cytosol] | several | - | PLA2G3 | -
Formation of 1-Docosahexenoylglycerophosphocholine (Delta 4, 7, 10, 13, 16, 19), Sn1-Lpc (22:6) by Phospholipase A2 (No2) | 1.32749e-08 prot_P47712 [extracellular] + pmet_PCHOLN226_HSPLA2 [cytosol] => H+ [cytosol] + R Total 2 Position [cytosol] + 1-Docosahexenoylglycerophosphocholine (Delta 4, 7, 10, 13, 16, 19), Sn1-Lpc (22:6) [cytosol] | several | - | PLA2G4A | -
Formation of 1-Docosahexenoylglycerophosphocholine (Delta 4, 7, 10, 13, 16, 19), Sn1-Lpc (22:6) by Phospholipase A2 (No3) | 1.32749e-08 prot_Q9BZM1 [extracellular] + pmet_PCHOLN226_HSPLA2 [cytosol] => H+ [cytosol] + R Total 2 Position [cytosol] + 1-Docosahexenoylglycerophosphocholine (Delta 4, 7, 10, 13, 16, 19), Sn1-Lpc (22:6) [cytosol] | several | - | PLA2G12A | -
Formation of 1-Docosahexenoylglycerophosphocholine (Delta 4, 7, 10, 13, 16, 19), Sn1-Lpc (22:6) by Phospholipase A2 (No4) | 1.32749e-08 prot_P39877 [extracellular] + pmet_PCHOLN226_HSPLA2 [cytosol] => H+ [cytosol] + R Total 2 Position [cytosol] + 1-Docosahexenoylglycerophosphocholine (Delta 4, 7, 10, 13, 16, 19), Sn1-Lpc (22:6) [cytosol] | several | - | PLA2G5 | -
Formation of 1-Docosahexenoylglycerophosphocholine (Delta 4, 7, 10, 13, 16, 19), Sn1-Lpc (22:6) by Phospholipase A2 (No5) | 1.32749e-08 prot_Q9BZM2 [extracellular] + pmet_PCHOLN226_HSPLA2 [cytosol] => H+ [cytosol] + R Total 2 Position [cytosol] + 1-Docosahexenoylglycerophosphocholine (Delta 4, 7, 10, 13, 16, 19), Sn1-Lpc (22:6) [cytosol] | several | - | PLA2G2F | -
Formation of 1-Docosahexenoylglycerophosphocholine (Delta 4, 7, 10, 13, 16, 19), Sn1-Lpc (22:6) by Phospholipase A2 (No6) | 1.32749e-08 prot_O60733 [extracellular] + pmet_PCHOLN226_HSPLA2 [cytosol] => H+ [cytosol] + R Total 2 Position [cytosol] + 1-Docosahexenoylglycerophosphocholine (Delta 4, 7, 10, 13, 16, 19), Sn1-Lpc (22:6) [cytosol] | several | - | PLA2G6 | -
Formation of 1-Docosahexenoylglycerophosphocholine (Delta 4, 7, 10, 13, 16, 19), Sn1-Lpc (22:6) by Phospholipase A2 (No7) | 1.32749e-08 prot_P14555 [extracellular] + pmet_PCHOLN226_HSPLA2 [cytosol] => H+ [cytosol] + R Total 2 Position [cytosol] + 1-Docosahexenoylglycerophosphocholine (Delta 4, 7, 10, 13, 16, 19), Sn1-Lpc (22:6) [cytosol] | several | - | PLA2G2A | -
Formation of 1-Docosahexenoylglycerophosphocholine (Delta 4, 7, 10, 13, 16, 19), Sn1-Lpc (22:6) by Phospholipase A2 (No8) | 1.32749e-08 prot_P0C869 [extracellular] + pmet_PCHOLN226_HSPLA2 [cytosol] => H+ [cytosol] + R Total 2 Position [cytosol] + 1-Docosahexenoylglycerophosphocholine (Delta 4, 7, 10, 13, 16, 19), Sn1-Lpc (22:6) [cytosol] | several | - | PLA2G4B | -
Formation of 1-Arachidonoyl-Sn-Glycero-3-Phosphoethanolamine by Phospholipase A2 (No1) | 1.32749e-08 prot_Q9NZ20 [extracellular] + pmet_PEAR_HSPLA2 [cytosol] => H+ [cytosol] + R Total 2 Position [cytosol] + 1-Arachidonoyl-Sn-Glycero-3-Phosphoethanolamine [cytosol] | several | - | PLA2G3 | -
Formation of 1-Arachidonoyl-Sn-Glycero-3-Phosphoethanolamine by Phospholipase A2 (No2) | 1.32749e-08 prot_P47712 [extracellular] + pmet_PEAR_HSPLA2 [cytosol] => H+ [cytosol] + R Total 2 Position [cytosol] + 1-Arachidonoyl-Sn-Glycero-3-Phosphoethanolamine [cytosol] | several | - | PLA2G4A | -
Formation of 1-Arachidonoyl-Sn-Glycero-3-Phosphoethanolamine by Phospholipase A2 (No3) | 1.32749e-08 prot_Q9BZM1 [extracellular] + pmet_PEAR_HSPLA2 [cytosol] => H+ [cytosol] + R Total 2 Position [cytosol] + 1-Arachidonoyl-Sn-Glycero-3-Phosphoethanolamine [cytosol] | several | - | PLA2G12A | -
Formation of 1-Arachidonoyl-Sn-Glycero-3-Phosphoethanolamine by Phospholipase A2 (No4) | 1.32749e-08 prot_P39877 [extracellular] + pmet_PEAR_HSPLA2 [cytosol] => H+ [cytosol] + R Total 2 Position [cytosol] + 1-Arachidonoyl-Sn-Glycero-3-Phosphoethanolamine [cytosol] | several | - | PLA2G5 | -
Formation of 1-Arachidonoyl-Sn-Glycero-3-Phosphoethanolamine by Phospholipase A2 (No5) | 1.32749e-08 prot_Q9BZM2 [extracellular] + pmet_PEAR_HSPLA2 [cytosol] => H+ [cytosol] + R Total 2 Position [cytosol] + 1-Arachidonoyl-Sn-Glycero-3-Phosphoethanolamine [cytosol] | several | - | PLA2G2F | -
Formation of 1-Arachidonoyl-Sn-Glycero-3-Phosphoethanolamine by Phospholipase A2 (No6) | 1.32749e-08 prot_O60733 [extracellular] + pmet_PEAR_HSPLA2 [cytosol] => H+ [cytosol] + R Total 2 Position [cytosol] + 1-Arachidonoyl-Sn-Glycero-3-Phosphoethanolamine [cytosol] | several | - | PLA2G6 | -
Formation of 1-Arachidonoyl-Sn-Glycero-3-Phosphoethanolamine by Phospholipase A2 (No7) | 1.32749e-08 prot_P14555 [extracellular] + pmet_PEAR_HSPLA2 [cytosol] => H+ [cytosol] + R Total 2 Position [cytosol] + 1-Arachidonoyl-Sn-Glycero-3-Phosphoethanolamine [cytosol] | several | - | PLA2G2A | -
Formation of 1-Arachidonoyl-Sn-Glycero-3-Phosphoethanolamine by Phospholipase A2 (No8) | 1.32749e-08 prot_P0C869 [extracellular] + pmet_PEAR_HSPLA2 [cytosol] => H+ [cytosol] + R Total 2 Position [cytosol] + 1-Arachidonoyl-Sn-Glycero-3-Phosphoethanolamine [cytosol] | several | - | PLA2G4B | -
Formation of 1-Eicosatrienoylglycerophosphoethanolamine (Delta 11, 14, 17), Lpe (20:3) by Phospholipase A2 (No1) | 1.32749e-08 prot_Q9NZ20 [extracellular] + pmet_PE203_HSPLA2 [cytosol] => H+ [cytosol] + R Total 2 Position [cytosol] + 1-Eicosatrienoylglycerophosphoethanolamine (Delta 11, 14, 17), Lpe (20:3) [cytosol] | several | - | PLA2G3 | -
Formation of 1-Eicosatrienoylglycerophosphoethanolamine (Delta 11, 14, 17), Lpe (20:3) by Phospholipase A2 (No2) | 1.32749e-08 prot_P47712 [extracellular] + pmet_PE203_HSPLA2 [cytosol] => H+ [cytosol] + R Total 2 Position [cytosol] + 1-Eicosatrienoylglycerophosphoethanolamine (Delta 11, 14, 17), Lpe (20:3) [cytosol] | several | - | PLA2G4A | -
Formation of 1-Eicosatrienoylglycerophosphoethanolamine (Delta 11, 14, 17), Lpe (20:3) by Phospholipase A2 (No3) | 1.32749e-08 prot_Q9BZM1 [extracellular] + pmet_PE203_HSPLA2 [cytosol] => H+ [cytosol] + R Total 2 Position [cytosol] + 1-Eicosatrienoylglycerophosphoethanolamine (Delta 11, 14, 17), Lpe (20:3) [cytosol] | several | - | PLA2G12A | -
Formation of 1-Eicosatrienoylglycerophosphoethanolamine (Delta 11, 14, 17), Lpe (20:3) by Phospholipase A2 (No4) | 1.32749e-08 prot_P39877 [extracellular] + pmet_PE203_HSPLA2 [cytosol] => H+ [cytosol] + R Total 2 Position [cytosol] + 1-Eicosatrienoylglycerophosphoethanolamine (Delta 11, 14, 17), Lpe (20:3) [cytosol] | several | - | PLA2G5 | -
Formation of 1-Eicosatrienoylglycerophosphoethanolamine (Delta 11, 14, 17), Lpe (20:3) by Phospholipase A2 (No5) | 1.32749e-08 prot_Q9BZM2 [extracellular] + pmet_PE203_HSPLA2 [cytosol] => H+ [cytosol] + R Total 2 Position [cytosol] + 1-Eicosatrienoylglycerophosphoethanolamine (Delta 11, 14, 17), Lpe (20:3) [cytosol] | several | - | PLA2G2F | -
Formation of 1-Eicosatrienoylglycerophosphoethanolamine (Delta 11, 14, 17), Lpe (20:3) by Phospholipase A2 (No6) | 1.32749e-08 prot_O60733 [extracellular] + pmet_PE203_HSPLA2 [cytosol] => H+ [cytosol] + R Total 2 Position [cytosol] + 1-Eicosatrienoylglycerophosphoethanolamine (Delta 11, 14, 17), Lpe (20:3) [cytosol] | several | - | PLA2G6 | -
Formation of 1-Eicosatrienoylglycerophosphoethanolamine (Delta 11, 14, 17), Lpe (20:3) by Phospholipase A2 (No7) | 1.32749e-08 prot_P14555 [extracellular] + pmet_PE203_HSPLA2 [cytosol] => H+ [cytosol] + R Total 2 Position [cytosol] + 1-Eicosatrienoylglycerophosphoethanolamine (Delta 11, 14, 17), Lpe (20:3) [cytosol] | several | - | PLA2G2A | -
Formation of 1-Eicosatrienoylglycerophosphoethanolamine (Delta 11, 14, 17), Lpe (20:3) by Phospholipase A2 (No8) | 1.32749e-08 prot_P0C869 [extracellular] + pmet_PE203_HSPLA2 [cytosol] => H+ [cytosol] + R Total 2 Position [cytosol] + 1-Eicosatrienoylglycerophosphoethanolamine (Delta 11, 14, 17), Lpe (20:3) [cytosol] | several | - | PLA2G4B | -
Formation of 1-Docosahexenoylglyceroethanolamine (Delta 4, 7, 10, 13, 16, 19), Lpe (22:6) by Phospholipase A2 (No1) | 1.32749e-08 prot_Q9NZ20 [extracellular] + pmet_PE226_HSPLA2 [cytosol] => H+ [cytosol] + R Total 2 Position [cytosol] + 1-Docosahexenoylglyceroethanolamine (Delta 4, 7, 10, 13, 16, 19), Lpe (22:6) [cytosol] | several | - | PLA2G3 | -
Formation of 1-Docosahexenoylglyceroethanolamine (Delta 4, 7, 10, 13, 16, 19), Lpe (22:6) by Phospholipase A2 (No2) | 1.32749e-08 prot_P47712 [extracellular] + pmet_PE226_HSPLA2 [cytosol] => H+ [cytosol] + R Total 2 Position [cytosol] + 1-Docosahexenoylglyceroethanolamine (Delta 4, 7, 10, 13, 16, 19), Lpe (22:6) [cytosol] | several | - | PLA2G4A | -
Formation of 1-Docosahexenoylglyceroethanolamine (Delta 4, 7, 10, 13, 16, 19), Lpe (22:6) by Phospholipase A2 (No3) | 1.32749e-08 prot_Q9BZM1 [extracellular] + pmet_PE226_HSPLA2 [cytosol] => H+ [cytosol] + R Total 2 Position [cytosol] + 1-Docosahexenoylglyceroethanolamine (Delta 4, 7, 10, 13, 16, 19), Lpe (22:6) [cytosol] | several | - | PLA2G12A | -
Formation of 1-Docosahexenoylglyceroethanolamine (Delta 4, 7, 10, 13, 16, 19), Lpe (22:6) by Phospholipase A2 (No4) | 1.32749e-08 prot_P39877 [extracellular] + pmet_PE226_HSPLA2 [cytosol] => H+ [cytosol] + R Total 2 Position [cytosol] + 1-Docosahexenoylglyceroethanolamine (Delta 4, 7, 10, 13, 16, 19), Lpe (22:6) [cytosol] | several | - | PLA2G5 | -
Formation of 1-Docosahexenoylglyceroethanolamine (Delta 4, 7, 10, 13, 16, 19), Lpe (22:6) by Phospholipase A2 (No5) | 1.32749e-08 prot_Q9BZM2 [extracellular] + pmet_PE226_HSPLA2 [cytosol] => H+ [cytosol] + R Total 2 Position [cytosol] + 1-Docosahexenoylglyceroethanolamine (Delta 4, 7, 10, 13, 16, 19), Lpe (22:6) [cytosol] | several | - | PLA2G2F | -
Formation of 1-Docosahexenoylglyceroethanolamine (Delta 4, 7, 10, 13, 16, 19), Lpe (22:6) by Phospholipase A2 (No6) | 1.32749e-08 prot_O60733 [extracellular] + pmet_PE226_HSPLA2 [cytosol] => H+ [cytosol] + R Total 2 Position [cytosol] + 1-Docosahexenoylglyceroethanolamine (Delta 4, 7, 10, 13, 16, 19), Lpe (22:6) [cytosol] | several | - | PLA2G6 | -
Formation of 1-Docosahexenoylglyceroethanolamine (Delta 4, 7, 10, 13, 16, 19), Lpe (22:6) by Phospholipase A2 (No7) | 1.32749e-08 prot_P14555 [extracellular] + pmet_PE226_HSPLA2 [cytosol] => H+ [cytosol] + R Total 2 Position [cytosol] + 1-Docosahexenoylglyceroethanolamine (Delta 4, 7, 10, 13, 16, 19), Lpe (22:6) [cytosol] | several | - | PLA2G2A | -
Formation of 1-Docosahexenoylglyceroethanolamine (Delta 4, 7, 10, 13, 16, 19), Lpe (22:6) by Phospholipase A2 (No8) | 1.32749e-08 prot_P0C869 [extracellular] + pmet_PE226_HSPLA2 [cytosol] => H+ [cytosol] + R Total 2 Position [cytosol] + 1-Docosahexenoylglyceroethanolamine (Delta 4, 7, 10, 13, 16, 19), Lpe (22:6) [cytosol] | several | - | PLA2G4B | -
Formation of 1-Docosatetraenoyglycerophosphoethanolamine (22:4, Delta 7, 10, 13, 16) by Phospholipase A2 (No1) | 1.32749e-08 prot_Q9NZ20 [extracellular] + pmet_PE224_HSPLA2 [cytosol] => H+ [cytosol] + R Total 2 Position [cytosol] + 1-Docosatetraenoyglycerophosphoethanolamine (22:4, Delta 7, 10, 13, 16) [cytosol] | several | - | PLA2G3 | -
Formation of 1-Docosatetraenoyglycerophosphoethanolamine (22:4, Delta 7, 10, 13, 16) by Phospholipase A2 (No2) | 1.32749e-08 prot_P47712 [extracellular] + pmet_PE224_HSPLA2 [cytosol] => H+ [cytosol] + R Total 2 Position [cytosol] + 1-Docosatetraenoyglycerophosphoethanolamine (22:4, Delta 7, 10, 13, 16) [cytosol] | several | - | PLA2G4A | -
Formation of 1-Docosatetraenoyglycerophosphoethanolamine (22:4, Delta 7, 10, 13, 16) by Phospholipase A2 (No3) | 1.32749e-08 prot_Q9BZM1 [extracellular] + pmet_PE224_HSPLA2 [cytosol] => H+ [cytosol] + R Total 2 Position [cytosol] + 1-Docosatetraenoyglycerophosphoethanolamine (22:4, Delta 7, 10, 13, 16) [cytosol] | several | - | PLA2G12A | -
Formation of 1-Docosatetraenoyglycerophosphoethanolamine (22:4, Delta 7, 10, 13, 16) by Phospholipase A2 (No4) | 1.32749e-08 prot_P39877 [extracellular] + pmet_PE224_HSPLA2 [cytosol] => H+ [cytosol] + R Total 2 Position [cytosol] + 1-Docosatetraenoyglycerophosphoethanolamine (22:4, Delta 7, 10, 13, 16) [cytosol] | several | - | PLA2G5 | -
Formation of 1-Docosatetraenoyglycerophosphoethanolamine (22:4, Delta 7, 10, 13, 16) by Phospholipase A2 (No5) | 1.32749e-08 prot_Q9BZM2 [extracellular] + pmet_PE224_HSPLA2 [cytosol] => H+ [cytosol] + R Total 2 Position [cytosol] + 1-Docosatetraenoyglycerophosphoethanolamine (22:4, Delta 7, 10, 13, 16) [cytosol] | several | - | PLA2G2F | -
Formation of 1-Docosatetraenoyglycerophosphoethanolamine (22:4, Delta 7, 10, 13, 16) by Phospholipase A2 (No6) | 1.32749e-08 prot_O60733 [extracellular] + pmet_PE224_HSPLA2 [cytosol] => H+ [cytosol] + R Total 2 Position [cytosol] + 1-Docosatetraenoyglycerophosphoethanolamine (22:4, Delta 7, 10, 13, 16) [cytosol] | several | - | PLA2G6 | -
Formation of 1-Docosatetraenoyglycerophosphoethanolamine (22:4, Delta 7, 10, 13, 16) by Phospholipase A2 (No7) | 1.32749e-08 prot_P14555 [extracellular] + pmet_PE224_HSPLA2 [cytosol] => H+ [cytosol] + R Total 2 Position [cytosol] + 1-Docosatetraenoyglycerophosphoethanolamine (22:4, Delta 7, 10, 13, 16) [cytosol] | several | - | PLA2G2A | -
Formation of 1-Docosatetraenoyglycerophosphoethanolamine (22:4, Delta 7, 10, 13, 16) by Phospholipase A2 (No8) | 1.32749e-08 prot_P0C869 [extracellular] + pmet_PE224_HSPLA2 [cytosol] => H+ [cytosol] + R Total 2 Position [cytosol] + 1-Docosatetraenoyglycerophosphoethanolamine (22:4, Delta 7, 10, 13, 16) [cytosol] | several | - | PLA2G4B | -
Formation of 1-Dihomo-Linolenoylglycerophosphoethanolamine (20:3, Delta 8, 11, 14) by Phospholipase A2 (No1) | 1.32749e-08 prot_Q9NZ20 [extracellular] + pmet_PEDH203_HSPLA2 [cytosol] => H+ [cytosol] + R Total 2 Position [cytosol] + 1-Dihomo-Linolenoylglycerophosphoethanolamine (20:3, Delta 8, 11, 14) [cytosol] | several | - | PLA2G3 | -
Formation of 1-Dihomo-Linolenoylglycerophosphoethanolamine (20:3, Delta 8, 11, 14) by Phospholipase A2 (No2) | 1.32749e-08 prot_P47712 [extracellular] + pmet_PEDH203_HSPLA2 [cytosol] => H+ [cytosol] + R Total 2 Position [cytosol] + 1-Dihomo-Linolenoylglycerophosphoethanolamine (20:3, Delta 8, 11, 14) [cytosol] | several | - | PLA2G4A | -
Formation of 1-Dihomo-Linolenoylglycerophosphoethanolamine (20:3, Delta 8, 11, 14) by Phospholipase A2 (No3) | 1.32749e-08 prot_Q9BZM1 [extracellular] + pmet_PEDH203_HSPLA2 [cytosol] => H+ [cytosol] + R Total 2 Position [cytosol] + 1-Dihomo-Linolenoylglycerophosphoethanolamine (20:3, Delta 8, 11, 14) [cytosol] | several | - | PLA2G12A | -
Formation of 1-Dihomo-Linolenoylglycerophosphoethanolamine (20:3, Delta 8, 11, 14) by Phospholipase A2 (No4) | 1.32749e-08 prot_P39877 [extracellular] + pmet_PEDH203_HSPLA2 [cytosol] => H+ [cytosol] + R Total 2 Position [cytosol] + 1-Dihomo-Linolenoylglycerophosphoethanolamine (20:3, Delta 8, 11, 14) [cytosol] | several | - | PLA2G5 | -
Formation of 1-Dihomo-Linolenoylglycerophosphoethanolamine (20:3, Delta 8, 11, 14) by Phospholipase A2 (No5) | 1.32749e-08 prot_Q9BZM2 [extracellular] + pmet_PEDH203_HSPLA2 [cytosol] => H+ [cytosol] + R Total 2 Position [cytosol] + 1-Dihomo-Linolenoylglycerophosphoethanolamine (20:3, Delta 8, 11, 14) [cytosol] | several | - | PLA2G2F | -
Formation of 1-Dihomo-Linolenoylglycerophosphoethanolamine (20:3, Delta 8, 11, 14) by Phospholipase A2 (No6) | 1.32749e-08 prot_O60733 [extracellular] + pmet_PEDH203_HSPLA2 [cytosol] => H+ [cytosol] + R Total 2 Position [cytosol] + 1-Dihomo-Linolenoylglycerophosphoethanolamine (20:3, Delta 8, 11, 14) [cytosol] | several | - | PLA2G6 | -
Formation of 1-Dihomo-Linolenoylglycerophosphoethanolamine (20:3, Delta 8, 11, 14) by Phospholipase A2 (No7) | 1.32749e-08 prot_P14555 [extracellular] + pmet_PEDH203_HSPLA2 [cytosol] => H+ [cytosol] + R Total 2 Position [cytosol] + 1-Dihomo-Linolenoylglycerophosphoethanolamine (20:3, Delta 8, 11, 14) [cytosol] | several | - | PLA2G2A | -
Formation of 1-Dihomo-Linolenoylglycerophosphoethanolamine (20:3, Delta 8, 11, 14) by Phospholipase A2 (No8) | 1.32749e-08 prot_P0C869 [extracellular] + pmet_PEDH203_HSPLA2 [cytosol] => H+ [cytosol] + R Total 2 Position [cytosol] + 1-Dihomo-Linolenoylglycerophosphoethanolamine (20:3, Delta 8, 11, 14) [cytosol] | several | - | PLA2G4B | -
Formation of 1-Didecanoylglycerophosphoethanolamine (C12:0 Pe) by Phospholipase A2 (No1) | 1.32749e-08 prot_Q9NZ20 [extracellular] + pmet_PEDH12_HSPLA2 [cytosol] => H+ [cytosol] + R Total 2 Position [cytosol] + 1-Didecanoylglycerophosphoethanolamine (C12:0 Pe) [cytosol] | several | - | PLA2G3 | -
Formation of 1-Didecanoylglycerophosphoethanolamine (C12:0 Pe) by Phospholipase A2 (No2) | 1.32749e-08 prot_P47712 [extracellular] + pmet_PEDH12_HSPLA2 [cytosol] => H+ [cytosol] + R Total 2 Position [cytosol] + 1-Didecanoylglycerophosphoethanolamine (C12:0 Pe) [cytosol] | several | - | PLA2G4A | -
Formation of 1-Didecanoylglycerophosphoethanolamine (C12:0 Pe) by Phospholipase A2 (No3) | 1.32749e-08 prot_Q9BZM1 [extracellular] + pmet_PEDH12_HSPLA2 [cytosol] => H+ [cytosol] + R Total 2 Position [cytosol] + 1-Didecanoylglycerophosphoethanolamine (C12:0 Pe) [cytosol] | several | - | PLA2G12A | -
Formation of 1-Didecanoylglycerophosphoethanolamine (C12:0 Pe) by Phospholipase A2 (No4) | 1.32749e-08 prot_P39877 [extracellular] + pmet_PEDH12_HSPLA2 [cytosol] => H+ [cytosol] + R Total 2 Position [cytosol] + 1-Didecanoylglycerophosphoethanolamine (C12:0 Pe) [cytosol] | several | - | PLA2G5 | -
Formation of 1-Didecanoylglycerophosphoethanolamine (C12:0 Pe) by Phospholipase A2 (No5) | 1.32749e-08 prot_Q9BZM2 [extracellular] + pmet_PEDH12_HSPLA2 [cytosol] => H+ [cytosol] + R Total 2 Position [cytosol] + 1-Didecanoylglycerophosphoethanolamine (C12:0 Pe) [cytosol] | several | - | PLA2G2F | -
Formation of 1-Didecanoylglycerophosphoethanolamine (C12:0 Pe) by Phospholipase A2 (No6) | 1.32749e-08 prot_O60733 [extracellular] + pmet_PEDH12_HSPLA2 [cytosol] => H+ [cytosol] + R Total 2 Position [cytosol] + 1-Didecanoylglycerophosphoethanolamine (C12:0 Pe) [cytosol] | several | - | PLA2G6 | -
Formation of 1-Didecanoylglycerophosphoethanolamine (C12:0 Pe) by Phospholipase A2 (No7) | 1.32749e-08 prot_P14555 [extracellular] + pmet_PEDH12_HSPLA2 [cytosol] => H+ [cytosol] + R Total 2 Position [cytosol] + 1-Didecanoylglycerophosphoethanolamine (C12:0 Pe) [cytosol] | several | - | PLA2G2A | -
Formation of 1-Didecanoylglycerophosphoethanolamine (C12:0 Pe) by Phospholipase A2 (No8) | 1.32749e-08 prot_P0C869 [extracellular] + pmet_PEDH12_HSPLA2 [cytosol] => H+ [cytosol] + R Total 2 Position [cytosol] + 1-Didecanoylglycerophosphoethanolamine (C12:0 Pe) [cytosol] | several | - | PLA2G4B | -
Formation of 1-Myristoylglycerophosphoethanolamine (C14:0 Pe) by Phospholipase A2 (No1) | 1.32749e-08 prot_Q9NZ20 [extracellular] + pmet_PEDH14_HSPLA2 [cytosol] => H+ [cytosol] + R Total 2 Position [cytosol] + 1-Myristoylglycerophosphoethanolamine (C14:0 Pe) [cytosol] | several | - | PLA2G3 | -
Formation of 1-Myristoylglycerophosphoethanolamine (C14:0 Pe) by Phospholipase A2 (No2) | 1.32749e-08 prot_P47712 [extracellular] + pmet_PEDH14_HSPLA2 [cytosol] => H+ [cytosol] + R Total 2 Position [cytosol] + 1-Myristoylglycerophosphoethanolamine (C14:0 Pe) [cytosol] | several | - | PLA2G4A | -
Formation of 1-Myristoylglycerophosphoethanolamine (C14:0 Pe) by Phospholipase A2 (No3) | 1.32749e-08 prot_Q9BZM1 [extracellular] + pmet_PEDH14_HSPLA2 [cytosol] => H+ [cytosol] + R Total 2 Position [cytosol] + 1-Myristoylglycerophosphoethanolamine (C14:0 Pe) [cytosol] | several | - | PLA2G12A | -
Formation of 1-Myristoylglycerophosphoethanolamine (C14:0 Pe) by Phospholipase A2 (No4) | 1.32749e-08 prot_P39877 [extracellular] + pmet_PEDH14_HSPLA2 [cytosol] => H+ [cytosol] + R Total 2 Position [cytosol] + 1-Myristoylglycerophosphoethanolamine (C14:0 Pe) [cytosol] | several | - | PLA2G5 | -
Formation of 1-Myristoylglycerophosphoethanolamine (C14:0 Pe) by Phospholipase A2 (No5) | 1.32749e-08 prot_Q9BZM2 [extracellular] + pmet_PEDH14_HSPLA2 [cytosol] => H+ [cytosol] + R Total 2 Position [cytosol] + 1-Myristoylglycerophosphoethanolamine (C14:0 Pe) [cytosol] | several | - | PLA2G2F | -
Formation of 1-Myristoylglycerophosphoethanolamine (C14:0 Pe) by Phospholipase A2 (No6) | 1.32749e-08 prot_O60733 [extracellular] + pmet_PEDH14_HSPLA2 [cytosol] => H+ [cytosol] + R Total 2 Position [cytosol] + 1-Myristoylglycerophosphoethanolamine (C14:0 Pe) [cytosol] | several | - | PLA2G6 | -
Formation of 1-Myristoylglycerophosphoethanolamine (C14:0 Pe) by Phospholipase A2 (No7) | 1.32749e-08 prot_P14555 [extracellular] + pmet_PEDH14_HSPLA2 [cytosol] => H+ [cytosol] + R Total 2 Position [cytosol] + 1-Myristoylglycerophosphoethanolamine (C14:0 Pe) [cytosol] | several | - | PLA2G2A | -
Formation of 1-Myristoylglycerophosphoethanolamine (C14:0 Pe) by Phospholipase A2 (No8) | 1.32749e-08 prot_P0C869 [extracellular] + pmet_PEDH14_HSPLA2 [cytosol] => H+ [cytosol] + R Total 2 Position [cytosol] + 1-Myristoylglycerophosphoethanolamine (C14:0 Pe) [cytosol] | several | - | PLA2G4B | -
Formation of 1-Hexadecenoylglycerophosphoethanolamine (C16:1 Pe, Delta 9) by Phospholipase A2 (No1) | 1.32749e-08 prot_Q9NZ20 [extracellular] + pmet_PEDH161_HSPLA2 [cytosol] => H+ [cytosol] + R Total 2 Position [cytosol] + 1-Hexadecenoylglycerophosphoethanolamine (C16:1 Pe, Delta 9) [cytosol] | several | - | PLA2G3 | -
Formation of 1-Hexadecenoylglycerophosphoethanolamine (C16:1 Pe, Delta 9) by Phospholipase A2 (No2) | 1.32749e-08 prot_P47712 [extracellular] + pmet_PEDH161_HSPLA2 [cytosol] => H+ [cytosol] + R Total 2 Position [cytosol] + 1-Hexadecenoylglycerophosphoethanolamine (C16:1 Pe, Delta 9) [cytosol] | several | - | PLA2G4A | -
Formation of 1-Hexadecenoylglycerophosphoethanolamine (C16:1 Pe, Delta 9) by Phospholipase A2 (No3) | 1.32749e-08 prot_Q9BZM1 [extracellular] + pmet_PEDH161_HSPLA2 [cytosol] => H+ [cytosol] + R Total 2 Position [cytosol] + 1-Hexadecenoylglycerophosphoethanolamine (C16:1 Pe, Delta 9) [cytosol] | several | - | PLA2G12A | -
Formation of 1-Hexadecenoylglycerophosphoethanolamine (C16:1 Pe, Delta 9) by Phospholipase A2 (No4) | 1.32749e-08 prot_P39877 [extracellular] + pmet_PEDH161_HSPLA2 [cytosol] => H+ [cytosol] + R Total 2 Position [cytosol] + 1-Hexadecenoylglycerophosphoethanolamine (C16:1 Pe, Delta 9) [cytosol] | several | - | PLA2G5 | -
Formation of 1-Hexadecenoylglycerophosphoethanolamine (C16:1 Pe, Delta 9) by Phospholipase A2 (No5) | 1.32749e-08 prot_Q9BZM2 [extracellular] + pmet_PEDH161_HSPLA2 [cytosol] => H+ [cytosol] + R Total 2 Position [cytosol] + 1-Hexadecenoylglycerophosphoethanolamine (C16:1 Pe, Delta 9) [cytosol] | several | - | PLA2G2F | -
Formation of 1-Hexadecenoylglycerophosphoethanolamine (C16:1 Pe, Delta 9) by Phospholipase A2 (No6) | 1.32749e-08 prot_O60733 [extracellular] + pmet_PEDH161_HSPLA2 [cytosol] => H+ [cytosol] + R Total 2 Position [cytosol] + 1-Hexadecenoylglycerophosphoethanolamine (C16:1 Pe, Delta 9) [cytosol] | several | - | PLA2G6 | -
Formation of 1-Hexadecenoylglycerophosphoethanolamine (C16:1 Pe, Delta 9) by Phospholipase A2 (No7) | 1.32749e-08 prot_P14555 [extracellular] + pmet_PEDH161_HSPLA2 [cytosol] => H+ [cytosol] + R Total 2 Position [cytosol] + 1-Hexadecenoylglycerophosphoethanolamine (C16:1 Pe, Delta 9) [cytosol] | several | - | PLA2G2A | -

Subsystem: Transport